A KEGG organism pathway
Organism: Burkholderia pseudomallei 668 (Prokaryotes > Bacteria > Betaproteobacteria > Burkholderia)
Derived from the reference map by orthology, which does not show that the pathway is active here.

Reaction sequence 1
1) L-Serine <=> O-Acetyl-L-serine. L-Serine + Acetyl-CoA <=> O-Acetyl-L-serine + CoA (R00586, EC 2.3.1.30). Catalysed by serine O-acetyltransferase: BURPS668_A0062, cysE (BURPS668_2551), BURPS668_A1908.
2) O-Acetyl-L-serine + Hydrogen sulfide => L-Cysteine. O-Acetyl-L-serine + Hydrogen sulfide <=> L-Cysteine + Acetate (R00897, EC 2.5.1.47). Catalysed by cysteine synthase: BURPS668_A1534.

Reaction sequence 2 (genes listed for only part of it)
1) L-Aspartate => 4-Phospho-L-aspartate. ATP + L-Aspartate <=> ADP + 4-Phospho-L-aspartate (R00480, EC 2.7.2.4). Catalysed by aspartate kinase: BURPS668_2540.
2) 4-Phospho-L-aspartate => L-Aspartate 4-semialdehyde. L-Aspartate 4-semialdehyde + Orthophosphate + NADP+ <=> 4-Phospho-L-aspartate + NADPH + H+ (R02291, EC 1.2.1.11). Catalysed by aspartate-semialdehyde dehydrogenase: asd (BURPS668_A2449).
3) L-Aspartate 4-semialdehyde <=> L-Homoserine. L-Homoserine + NAD+ <=> L-Aspartate 4-semialdehyde + NADH + H+ (R01773, EC 1.1.1.3). Catalysed by homoserine dehydrogenase: hom (BURPS668_2232). Alternatively: L-Homoserine + NADP+ <=> L-Aspartate 4-semialdehyde + NADPH + H+ (R01775, EC 1.1.1.3). Catalysed by homoserine dehydrogenase: hom.
4) L-Homoserine <=> O-Succinyl-L-homoserine. Succinyl-CoA + L-Homoserine <=> CoA + O-Succinyl-L-homoserine (R01777, EC 2.3.1.46). Catalysed by homoserine O-acetyltransferase/O-succinyltransferase: metX (BURPS668_0182).
5) O-Succinyl-L-homoserine => L-Cystathionine. Reaction R03260. No gene is listed for this step.
6) From the product of step 3: L-Homoserine => O-Phospho-L-homoserine. Reaction R01771. No gene is listed for this step.
7) O-Phospho-L-homoserine => L-Cystathionine. Reaction R13363. No gene is listed for this step.
8) L-Cystathionine => L-Homocysteine. L-Cystathionine + H2O <=> L-Homocysteine + Ammonia + Pyruvate (R01286, EC 4.4.1.13). Catalysed by cysteine-S-conjugate beta-lyase: metC (BURPS668_2158).
9) L-Homocysteine => L-Methionine. 5-Methyltetrahydrofolate + L-Homocysteine <=> Tetrahydrofolate + L-Methionine (R00946, EC 2.1.1.13). Catalysed by 5-methyltetrahydrofolate--homocysteine methyltransferase: metH (BURPS668_0413), metH (BURPS668_0414). Alternatively: 5-Methyltetrahydropteroyltri-L-glutamate + L-Homocysteine <=> Tetrahydropteroyltri-L-glutamate + L-Methionine (R04405, EC 2.1.1.14). Catalysed by 5-methyltetrahydropteroyltriglutamate--homocysteine methyltransferase: metE (BURPS668_2923).

Reaction sequence 3 (genes listed for only part of it)
1) L-Methionine => S-Adenosyl-L-methionine. Orthophosphate + Diphosphate + S-Adenosyl-L-methionine <=> ATP + L-Methionine + H2O (R00177, EC 2.5.1.6). Catalysed by S-adenosylmethionine synthetase: metK (BURPS668_0199).
2) S-Adenosyl-L-methionine => S-Adenosyl-L-homocysteine. S-Adenosyl-L-methionine + DNA cytosine <=> S-Adenosyl-L-homocysteine + 5-Methylcytosine in DNA (R04858, EC 2.1.1.37). Catalysed by DNA (cytosine-5)-methyltransferase 1: BURPS668_3504.
3) S-Adenosyl-L-homocysteine => L-Homocysteine. S-Adenosyl-L-homocysteine + H2O <=> Adenosine + L-Homocysteine (R00192, EC 3.13.2.1). Catalysed by adenosylhomocysteinase: ahcY (BURPS668_3838).
4) L-Serine + L-Homocysteine => L-Cystathionine. Reaction R01290. No gene is listed for this step.

Further reactions
S-Adenosylmethioninamine => 5'-Methylthioadenosine. S-Adenosylmethioninamine + Putrescine <=> 5'-Methylthioadenosine + Spermidine (R01920, EC 2.5.1.16). Catalysed by spermidine synthase: speE (BURPS668_3433), BURPS668_A1622.
5'-Methylthioadenosine => 5-Methylthio-D-ribose. 5'-Methylthioadenosine + H2O <=> Adenine + 5-Methylthio-D-ribose (R01401, EC 3.2.2.9). Catalysed by adenosylhomocysteine nucleosidase: mtnN (BURPS668_1671).
5'-Methylthioadenosine => S-Methyl-5-thio-D-ribose 1-phosphate. 5'-Methylthioadenosine + Orthophosphate <=> Adenine + S-Methyl-5-thio-D-ribose 1-phosphate (R01402, EC 2.4.2.28). Catalysed by purine-nucleoside/S-methyl-5'-thioadenosine phosphorylase / adenosine deaminase: BURPS668_2167.
4-Methylthio-2-oxobutanoic acid => L-Methionine. 4-Methylthio-2-oxobutanoic acid + L-Glutamate <=> L-Methionine + 2-Oxoglutarate (R07396, EC 2.6.1.57). Catalysed by aromatic-amino-acid transaminase: tyrB-2 (BURPS668_A0603), tyrB (BURPS668_A1187), tyrB (BURPS668_A3097).
S-Adenosyl-L-homocysteine => S-Ribosyl-L-homocysteine. S-Adenosyl-L-homocysteine + H2O <=> S-Ribosyl-L-homocysteine + Adenine (R00194, EC 3.2.2.9). Catalysed by adenosylhomocysteine nucleosidase: mtnN.
L-Methionine => Methanethiol. L-Methionine + H2O <=> Methanethiol + Ammonia + 2-Oxobutanoate (R00654, EC 4.4.1.11). Catalysed by methionine-gamma-lyase: BURPS668_A1327.
Methanethiol => L-Methionine. O-Acetyl-L-homoserine + Methanethiol <=> L-Methionine + Acetate (R00651, EC 2.5.1.49). Catalysed by O-acetylhomoserine (thiol)-lyase: BURPS668_A0354.
S-Adenosyl-L-methionine => N-Acyl-L-homoserine lactone + 5'-Methylthioadenosine. Acyl-[acyl-carrier protein] + S-Adenosyl-L-methionine <=> Acyl-carrier protein + 5'-Methylthioadenosine + N-Acyl-L-homoserine lactone (R08940, EC 2.3.1.184). Catalysed by acyl homoserine lactone synthase: bpsI (BURPS668_A1293), BURPS668_A1658; acyl homoserine lactone synthase: bpmI (BURPS668_A2216).
L-Homoserine => O-Acetyl-L-homoserine. Acetyl-CoA + L-Homoserine <=> CoA + O-Acetyl-L-homoserine (R01776, EC 2.3.1.31). Catalysed by homoserine O-acetyltransferase/O-succinyltransferase: metX.
O-Acetyl-L-homoserine => L-Homocysteine. O-Acetyl-L-homoserine + Hydrogen sulfide <=> L-Homocysteine + Acetate (R01287, EC 2.5.1.49). Catalysed by O-acetylhomoserine (thiol)-lyase: BURPS668_A0354.
O-Acetyl-L-homoserine => L-Homocysteine. O-Acetyl-L-homoserine + Thiosulfate + Thioredoxin + H+ <=> L-Homocysteine + Sulfite + Thioredoxin disulfide + Acetate (R02026). Catalysed by O-acetylhomoserine (thiol)-lyase: BURPS668_A0354.
2-Oxobutanoate <=> (S)-2-Aminobutanoate. (S)-2-Aminobutanoate + 2-Oxoglutarate <=> 2-Oxobutanoate + L-Glutamate (R10991, EC 2.6.1.42). Catalysed by branched-chain amino acid aminotransferase: ilvE (BURPS668_A2593), ilvE (BURPS668_0830).
(S)-2-Aminobutanoate => gamma-L-Glutamyl-L-2-aminobutyrate. ATP + L-Glutamate + (S)-2-Aminobutanoate <=> ADP + Orthophosphate + gamma-L-Glutamyl-L-2-aminobutyrate (R10993, EC 6.3.2.2). Catalysed by glutamate---cysteine ligase: gshA (BURPS668_0118), gshA (BURPS668_0470).
gamma-L-Glutamyl-L-2-aminobutyrate => Ophthalmate. ATP + gamma-L-Glutamyl-L-2-aminobutyrate + Glycine <=> ADP + Orthophosphate + Ophthalmate (R10994, EC 6.3.2.3). Catalysed by glutathione synthase: gshB (BURPS668_0471).
O-Succinyl-L-homoserine => L-Homocysteine. O-Succinyl-L-homoserine + Hydrogen sulfide <=> L-Homocysteine + Succinate (R01288, EC 2.5.1.-). Catalysed by O-succinylhomoserine sulfhydrylase: metZ (BURPS668_A2437).
L-Cysteine <=> Pyruvate. L-Cysteine + H2O <=> Hydrogen sulfide + Pyruvate + Ammonia (R00782, EC 4.4.1.13). Catalysed by cysteine-S-conjugate beta-lyase: metC.
Mercaptopyruvate => Pyruvate. Mercaptopyruvate + Thioredoxin <=> Hydrogen sulfide + Pyruvate + Thioredoxin disulfide (R03105, EC 2.8.1.2). Catalysed by thiosulfate/3-mercaptopyruvate sulfurtransferase: BURPS668_A2539.
D-Cysteine => Pyruvate. D-Cysteine + H2O <=> Hydrogen sulfide + Ammonia + Pyruvate (R01874, EC 4.4.1.15). Catalysed by D-cysteine desulfhydrase: dcyD (BURPS668_3006), BURPS668_A1672.
L-Cystine => Thiocysteine. L-Cystine + H2O <=> Pyruvate + Ammonia + Thiocysteine (R02408, EC 4.4.1.13). Catalysed by cysteine-S-conjugate beta-lyase: metC.
L-Serine => Dehydroalanine. L-Serine <=> Dehydroalanine + H2O (R00590, EC 4.3.1.17). Catalysed by L-serine dehydratase: sdaA (BURPS668_A1955), sdaA (BURPS668_3931).
O-Phospho-L-serine <=> 3-Phosphonooxypyruvate. O-Phospho-L-serine + 2-Oxoglutarate <=> 3-Phosphonooxypyruvate + L-Glutamate (R04173, EC 2.6.1.52). Catalysed by phosphoserine aminotransferase: serC (BURPS668_2886), BURPS668_2512.
3-Phosphonooxypyruvate <=> 3-Phospho-D-glycerate. 3-Phospho-D-glycerate + NAD+ <=> 3-Phosphonooxypyruvate + NADH + H+ (R01513, EC 1.1.1.95). Catalysed by D-3-phosphoglycerate dehydrogenase / 2-oxoglutarate reductase: BURPS668_0143, serA (BURPS668_1338).
O-Phospho-L-serine => L-Cysteine. O-Phospho-L-serine + Hydrogen sulfide <=> L-Cysteine + Orthophosphate (R07274, EC 2.5.1.47). Catalysed by cysteine synthase: BURPS668_A1534.
O-Phospho-L-serine => S-Sulfo-L-cysteine. O-Phospho-L-serine + Thiosulfate <=> S-Sulfo-L-cysteine + Orthophosphate (R12092, EC 2.8.5.1). Catalysed by S-sulfo-L-cysteine synthase (3-phospho-L-serine-dependent): BURPS668_2001.
1-Aminocyclopropane-1-carboxylate => 2-Oxobutanoate. 1-Aminocyclopropane-1-carboxylate + H2O <=> 2-Oxobutanoate + Ammonia (R00997, EC 3.5.99.7). Catalysed by 1-aminocyclopropane-1-carboxylate deaminase: BURPS668_A1880.
O-Acetyl-L-serine => S-Sulfo-L-cysteine. O-Acetyl-L-serine + Thiosulfate <=> S-Sulfo-L-cysteine + Acetate (R03132, EC 2.5.1.144). Catalysed by S-sulfo-L-cysteine synthase (O-acetyl-L-serine-dependent): cysM (BURPS668_2874).
L-Methionine S-oxide => L-Methionine. L-Methionine + Thioredoxin disulfide + H2O <=> L-Methionine S-oxide + Thioredoxin (R02025, EC 1.8.4.14). Catalysed by L-methionine (R)-S-oxide reductase: BURPS668_2764.
(2R)-3-Sulfolactate <=> 3-Sulfopyruvate. (2R)-3-Sulfolactate + NAD+ <=> 3-Sulfopyruvate + NADH + H+ (R07136, EC 1.1.1.37). Catalysed by malate dehydrogenase: BURPS668_A2474.

Name of this pathway: Cysteine and methionine metabolism - Burkholderia pseudomallei 668
KEGG pathway bpd00270
Class: Metabolism > Amino acid metabolism

Modules complete in this genome
Cysteine biosynthesis, serine => cysteine (M00021)
